One subsystem of Lactobacillus plantarum strain BLS41 (Tjmoutinho/Lactobacillus), a genome-scale metabolic model of Lactiplantibacillus plantarum: 15 reactions and 18 genes.
The model file names no subsystems; reactions are grouped by the subsystem or pathway that their identifiers have in BiGG, VMH, KEGG or MetaCyc, so a group may be only a fragment of its pathway.

- ATP + L-Arabinose ⇌ ADP + H+ + beta-L-Arabinose 1-phosphate in the cytosol. ATP:L-arabinose 1-phosphotransferase (EC 2.7.1.46), encoded by 1590_._468_._peg_._1869.
- CDPparatose ⇌ CDPtyvelose in the cytosol. CDP-3,6-dideoxy-D-glucose 2-epimerase (EC 5.1.3.10), encoded by 1590_._468_._peg_._2927.
- H2O + N-Acetyl-D-glucosamine 6-phosphate ⇌ Acetate + D-Glucosamine phosphate in the cytosol. N-Acetyl-D-glucosamine-6-phosphate amidohydrolase (EC 3.5.1.25), encoded by 1590_._468_._peg_._2447.
- H2O + D-Glucosamine phosphate → NH3 + D-fructose-6-phosphate in the cytosol. D-glucosamine-6-phosphate aminohydrolase (ketol isomerizing) (EC 3.5.99.6), encoded by 1590_._468_._peg_._2149.
- D-Glucosamine1-phosphate ⇌ D-Glucosamine phosphate in the cytosol. D-Glucosamine 1-phosphate 1,6-phosphomutase (EC 5.4.2.10), encoded by 1590_._468_._peg_._2619.
- N-Acetyl-D-glucosamine 6-phosphate ⇌ N-Acetylmannosamine 6-phosphate in the cytosol. N-Acetyl-D-glucosamine 6-phosphate 2-epimerase (EC 5.1.3.9), encoded by 1590_._468_._peg_._1846.
- ATP + N-Acetyl-D-mannosamine ⇌ ADP + H+ + N-Acetylmannosamine 6-phosphate in the cytosol. ATP:N-acyl-D-mannosamine 6-phosphotransferase (EC 2.7.1.60), encoded by 1590_._468_._peg_._1410 or 1590_._468_._peg_._1901.
- NADP + UDP-MurNAc ⇌ NADPH + H+ + UDP-N-acetylglucosamine enolpyruvate in the cytosol. UDP-N-acetylmuramate:NADP+ oxidoreductase (EC 1.1.1.158, 1.3.1.98), encoded by 1590_._468_._peg_._2613.
- UDP-N-acetylglucosamine + Phosphoenolpyruvate ⇌ Phosphate + UDP-N-acetylglucosamine enolpyruvate in the cytosol. Phosphoenolpyruvate:UDP-N-acetyl-D-glucosamine 1-carboxyvinyl-transferase (EC 2.5.1.7), encoded by 1590_._468_._peg_._2397 or 1590_._468_._peg_._924.
- Acetyl-CoA + D-Glucosamine1-phosphate → CoA + H+ + N-Acetyl-D-glucosamine1-phosphate in the cytosol. Acetyl-CoA:D-glucosamine-1-phosphate N-acetyltransferase (EC 2.3.1.157), encoded by 1590_._468_._peg_._2378 and 1590_._468_._peg_._2378.
- UTP + N-Acetyl-D-glucosamine1-phosphate ⇌ PPi + UDP-N-acetylglucosamine in the cytosol. UTP:N-acetyl-alpha-D-glucosamine-1-phosphate uridylyltransferase (EC 2.7.7.23), encoded by (1590_._468_._peg_._2378 and 1590_._468_._peg_._2378) or 1590_._468_._peg_._1974.
- H2O + UDP-N-acetylglucosamine → UDP + N-Acetyl-D-mannosamine in the cytosol. UDP-N-acetyl-D-glucosamine 2-epimerase (EC 3.2.1.183, 5.1.3.14), encoded by 1590_._468_._peg_._2927.
- UDP-N-acetylglucosamine ⇌ UDP-N-acetyl-D-galactosamine in the cytosol. UDP-N-acetyl-D-glucosamine 4-epimerase (EC 5.1.3.2, 5.1.3.7), encoded by 1590_._468_._peg_._1787 or 1590_._468_._peg_._2516 or 1590_._468_._peg_._2951 or 1590_._468_._peg_._706.
- UDP-N-acetylglucosamine ⇌ UDP-N-acetyl-D-mannosamine in the cytosol. UDP-N-acetyl-D-glucosamine 2-epimerase (EC 5.1.3.14), encoded by 1590_._468_._peg_._2927.
- ATP + D-Galacturonate ⇌ ADP + H+ + D-Galacturonate 1-phosphate in the cytosol. ATP:D-galacturonate 1-phosphotransferase (EC 2.7.1.44), encoded by 1590_._468_._peg_._186.

Genes: 1590_._468_._peg_._1869, 1590_._468_._peg_._2927, 1590_._468_._peg_._1787, 1590_._468_._peg_._2516, 1590_._468_._peg_._2951, 1590_._468_._peg_._706, 1590_._468_._peg_._2447, 1590_._468_._peg_._1410, 1590_._468_._peg_._1901, 1590_._468_._peg_._2149, 1590_._468_._peg_._1846, 1590_._468_._peg_._2613, 1590_._468_._peg_._2397, 1590_._468_._peg_._924, 1590_._468_._peg_._2378, 1590_._468_._peg_._186, 1590_._468_._peg_._2619, 1590_._468_._peg_._1974

Subsystem: Amino sugar and nucleotide sugar metabolism